One subsystem of Results_151012_ethanol_0.25_iMM904_NADcorrected_1127_FTHFLm_g_m_n_c (tlawrence3/Tasmanian-Devil), a genome-scale metabolic model of Saccharomyces cerevisiae S288C: 9 reactions and 13 genes.
The model file names no subsystems; reactions are grouped by the subsystem or pathway that their identifiers have in BiGG, VMH, KEGG or MetaCyc, so a group may be only a fragment of its pathway.

- D Glucose 6 phosphate → 6 phospho D glucono 1 5 lactone in the cytosol. R_G6PDH2, encoded by ZWF1.
- 6 phospho D glucono 1 5 lactone → 6 Phospho D gluconate in the cytosol. 6-phosphogluconolactonase (EC 3.1.1.31), encoded by SOL1 or SOL3 or SOL4 or SOL2.
- 6 Phospho D gluconate → CO2 + D Ribulose 5 phosphate in the cytosol. Phosphogluconate dehydrogenase (EC 1.1.1.351, 1.1.1.44), encoded by GND2 or GND1.
- D Ribulose 5 phosphate ⇌ D Xylulose 5 phosphate in the cytosol. Ribulose 5-phosphate 3-epimerase (EC 5.1.3.1), encoded by RPE1.
- alpha D Ribose 5 phosphate + D Xylulose 5 phosphate ⇌ Glyceraldehyde 3 phosphate + Sedoheptulose 7 phosphate in the cytosol. Transketolase (EC 2.2.1.1), encoded by TKL2 or TKL1.
- Glyceraldehyde 3 phosphate + Sedoheptulose 7 phosphate ⇌ D Erythrose 4 phosphate + D Fructose 6 phosphate in the cytosol. Transaldolase (EC 2.2.1.2), encoded by TAL1 or NQM1.
- D Erythrose 4 phosphate + D Xylulose 5 phosphate ⇌ D Fructose 6 phosphate + Glyceraldehyde 3 phosphate in the cytosol. Transketolase (EC 2.2.1.1), encoded by TKL1 or TKL2.
- alpha D Ribose 5 phosphate ⇌ D Ribulose 5 phosphate in the cytosol. Ribose-5-phosphate isomerase (EC 5.3.1.6), encoded by RKI1.
- D Glucose 6 phosphate → 6 phospho D glucono 1 5 lactone in the endoplasmic reticulum. Glucose 6 phosphate dehydrogenase  endoplasmic reticulum (EC 1.1.1.363, 1.1.1.49), no gene assigned.

Subsystem: Pentose phosphate pathway